inosine-5'-phosphate biosynthesis I in Coprococcus comes ATCC 27758
Subsystem of Generated by homology with MetaCyc database (JunGeng/Microbiota-D3), a genome-scale metabolic model of Coprococcus comes ATCC 27758. It holds 3 reactions and 2 genes.

- IMP + H2O <=> 5-formamido-1-(5-phospho-D-ribosyl)-imidazole-4-carboxamide in the system. inosine monophosphate cyclohydrolase;IMP cyclohydrolase (EC 3.5.4.10), encoded by NQ556_RS12190.
- 5-amino-1-(5-phospho-D-ribosyl)imidazole-4-carboxamide + FORMYL-THF-GLU-N <=> 5-formamido-1-(5-phospho-D-ribosyl)-imidazole-4-carboxamide + H4PteGlun in the system. phosphoribosylaminoimidazolecarboxamide formyltransferase;AICAR transformylase;aminoimidazole carboxamide ribonucleotide formyltransferase (EC 2.1.2.3), encoded by NQ556_RS12190.
- 5'-phosphoribosyl-4-(N-succinocarboxamide)-5-aminoimidazole <=> 5-amino-1-(5-phospho-D-ribosyl)imidazole-4-carboxamide + fumarate in the system. adenylosuccinate lyase;SAICAR lyase;5'-phosphoribosyl-4-(N-succinocarboxamide)-5-aminoimidazole lyase (EC 4.3.2.2), encoded by purB.